AGORA2 Staphylococcus epidermidis FRI909: Biotin metabolism
Organism: Staphylococcus epidermidis FRI909
10 reactions and 12 genes.

1. 8-amino-7-oxononanoate synthase, EC 2.3.1.47
   L-alanine + H+ + Pimeloyl-CoA ⇌ 8-Amino-7-oxononanoate + CO2 + CoA  (cytosol)

2. adenosylmethionine-8-amino-7-oxononanoate transaminase, EC 2.6.1.62
   8-Amino-7-oxononanoate + S-Adenosyl-L-methionine ⇌ S-Adenosyl-4-methylthio-2-oxobutanoate + 7,8-Diaminononanoate  (cytosol)
   Genes: 764544.3.1921.peg

3. dethiobiotin synthase, EC 6.3.3.3
   ATP + CO2 + 7,8-Diaminononanoate → ADP + Dethiobiotin + 3 H+ + phosphate  (cytosol)
   Genes: 764544.3.1922.peg

4. Biotin synthase, EC 2.8.1.6
   S-Adenosyl-L-methionine + Dethiobiotin + Sulfur → Biotin + 5-Deoxyadenosine + H+ + L-methionine  (cytosol)
   Genes: 764544.3.1481.peg

5. Biotin-amide amidohydrolase
   Biotin amide + H2O ⇌ Biotin + Ammonium  (cytosol)
   Genes: GSEF_RS04150 or WP_002458175.1 or GSEF_RS03780 or GSEF_RS02880

6. Biotin-[Acetyl Coenzyme A-Carboxylase] Ligase, EC 6.2.1.11, 6.3.4.10, 6.3.4.11, 6.3.4.15, 6.3.4.9
   ATP + Biotin + H+ → Biotinyl-5-AMP + Diphosphate  (cytosol)
   Genes: GSEF_RS06685

7. biotin-[acetyl-CoA-carboxylase] ligase, irreversible, EC 6.2.1.11, 6.3.4.9, 6.3.4.10, 6.3.4.11, 6.3.4.15
   Biotinyl-5-AMP + Diphosphate → ATP + Biotin + H+  (cytosol)
   Genes: GSEF_RS06685

8. Holocarboxylase Synthestase (Biotin Protein Ligase)
   Apocarboxylase (Lys residue) + Biotinyl-5-AMP → AMP + Holocarboxylase (biotin covalent bound to Lys residue of apoC) + H+  (cytosol)
   Genes: GSEF_RS06685

9. biotin-carboxyl-carrier-protein:carbon-dioxide ligase (ADP-forming)
   Holocarboxylase (biotin covalent bound to Lys residue of apoC) + ATP + Bicarbonate → ADP + Carboxybiotin-carboxyl-carrier protein + H+ + phosphate  (cytosol)
   Genes: (GSEF_RS07040 and GSEF_RS0111345 and GSEF_RS07045 and unknown gene) or WP_002457463.1

10. Biotinidase (Biotin), EC 3.5.1.12
   Biocytin + H2O → Biotin + L-lysine  (cytosol)
   Genes: GSEF_RS04150 or WP_002458175.1 or GSEF_RS03780 or GSEF_RS02880

Genes: 764544.3.1921.peg, GSEF_RS04150, WP_002458175.1, GSEF_RS03780, GSEF_RS02880, GSEF_RS06685, GSEF_RS07040, GSEF_RS0111345, GSEF_RS07045, WP_002457463.1, 764544.3.1481.peg, 764544.3.1922.peg